Model Exported from COBRA Toolbox (emilpaulitz/PCM): porphyrin and chlorophyll metabolism
Organism: an organism or community that the file does not name
61 reactions and 28 genes.

reaction | equation | compartment | EC | gene rule | PMID
coproporphyrinogen III oxidase d0 | O2, oxygen + 2 H+, proton + Coproporphyrinogen_III + 0.639149 prot_G00108 -> 2 H2O, water + Protoporphyrinogen_IX + 2 CO2, carbon dioxide | chloroplast | 1.3.3.3 | ATIshikawa_1G12430 | -
Mg-protoporphyrin IX magnesio-lyase d0 | H2O, water + Adenosine 5-triphosphate + Magnesium_cation + Protoporphyrin + 644.417 prot_G00331 + 357.426 prot_G01009 + 1190.72 prot_G01176 -> Adenosine 5-diphosphate + Orthophosphate + 3 H+, proton + Magnesium_protoporphyrin | chloroplast | 6.6.1.1 | ATIshikawa_1G17410 and ATIshikawa_4G26140 and ATIshikawa_5G21360 | -
Mg-protoporphyrin_IX_magnesio-lyase_d0 (reversible) | Adenosine 5-diphosphate + Orthophosphate + 3 H+, proton + Magnesium_protoporphyrin + 644.417 prot_G00331 + 357.426 prot_G01009 + 1190.72 prot_G01176 -> H2O, water + Adenosine 5-triphosphate + Magnesium_cation + Protoporphyrin | chloroplast | 6.6.1.1 | ATIshikawa_1G17410 and ATIshikawa_4G26140 and ATIshikawa_5G21360 | -
Mg-protoporphyrin IX magnesio-lyase d0 | H2O, water + Adenosine 5-triphosphate + Magnesium_cation + Protoporphyrin + 64.4417 prot_G00331 + 119.072 prot_G01176 + 35.6454 prot_G01398 -> Adenosine 5-diphosphate + Orthophosphate + 3 H+, proton + Magnesium_protoporphyrin | chloroplast | 6.6.1.1 | ATIshikawa_1G17410 and ATIshikawa_5G21360 and ATIshikawa_5G45020 | -
Mg-protoporphyrin_IX_magnesio-lyase_d0 (reversible) | Adenosine 5-diphosphate + Orthophosphate + 3 H+, proton + Magnesium_protoporphyrin + 644.417 prot_G00331 + 1190.72 prot_G01176 + 356.454 prot_G01398 -> H2O, water + Adenosine 5-triphosphate + Magnesium_cation + Protoporphyrin | chloroplast | 6.6.1.1 | ATIshikawa_1G17410 and ATIshikawa_5G21360 and ATIshikawa_5G45020 | -
Fe(II):oxygen oxidoreductase; (reversible) | 2 H2O, water + 4 Fe3+ + 0.364046 prot_Q9S756 -> O2, oxygen + 4 H+, proton + 4 Fe2+ | chloroplast | 1.16.3.1 | At2g40300 | -
coproporphyrinogen III oxidase d0 | O2, oxygen + 2 H+, proton + Coproporphyrinogen_III + 0.604236 prot_G01164 -> 2 H2O, water + Protoporphyrinogen_IX + 2 CO2, carbon dioxide | chloroplast | 1.3.3.3 | ATIshikawa_4G13530 | -
Fe(II):oxygen oxidoreductase; (reversible) | 2 H2O, water + 4 Fe3+ + 0.355882 prot_Q9SRL5 -> O2, oxygen + 4 H+, proton + 4 Fe2+ | chloroplast | 1.16.3.1 | At3g11050 | -
magnesium-protoporphyrin IX monomethyl ester (oxidative) cyclase | NADPH + O2, oxygen + H+, proton + Magnesium protoporphyrin monomethyl ester + 1.24699 prot_G00752 -> H2O, water + NADP+ + 13(1)-Hydroxy-magnesium-protoporphyrin IX 13-monomethyl ester | chloroplast | 1.14.13.81 | ATIshikawa_3G52020 | -
Fe(II):oxygen oxidoreductase; (reversible) | 2 H2O, water + 4 Fe3+ + 0.361638 prot_Q9LYN2 -> O2, oxygen + 4 H+, proton + 4 Fe2+ | chloroplast | 1.16.3.1 | At3g56090 | -
magnesium-protoporphyrin IX monomethyl ester (oxidative) cyclase | NADPH + O2, oxygen + H+, proton + 13(1)-Hydroxy-magnesium-protoporphyrin IX 13-monomethyl ester + 1.24699 prot_G00752 -> 2 H2O, water + NADP+ + 13(1)-Oxo-magnesium-protoporphyrin IX 13-monomethyl ester | chloroplast | 1.14.13.81 | ATIshikawa_3G52020 | -
Fe(II):oxygen oxidoreductase; (reversible) | 2 H2O, water + 4 Fe3+ + 0.353373 prot_Q39101 -> O2, oxygen + 4 H+, proton + 4 Fe2+ | chloroplast | 1.16.3.1 | At5g01600 | -
magnesium-protoporphyrin IX monomethyl ester (oxidative) cyclase | NADPH + O2, oxygen + 13(1)-Oxo-magnesium-protoporphyrin IX 13-monomethyl ester + 1.24699 prot_G00752 -> 2 H2O, water + NADP+ + Divinylprotochlorophyllide | chloroplast | 1.14.13.81 | ATIshikawa_3G52020 | -
uroporphyrinogen I synthetase d0 | H2O, water + 4 Porphobilinogen + 37.9278 prot_G01420 -> Hydroxymethylbilane + 4 Ammonia | chloroplast | 2.5.1.61 | ATIshikawa_5G16920 | -
URO-synthase_d0 | Hydroxymethylbilane + 0.00887047 prot_G00430 -> H2O, water + Uroporphyrinogen_III | chloroplast | 4.2.1.75 | ATIshikawa_2G25990 | -
URO-synthase_d0 (reversible) | H2O, water + Uroporphyrinogen_III + 0.00887047 prot_G00430 -> Hydroxymethylbilane | chloroplast | 4.2.1.75 | ATIshikawa_2G25990 | -
uroporphyrinogen III decarboxylase d0 | 4 H+, proton + Uroporphyrinogen_III + 31.9444 prot_G00559 -> Coproporphyrinogen_III + 4 CO2, carbon dioxide | chloroplast | 4.1.1.37 | ATIshikawa_2G39700 | -
uroporphyrinogen III decarboxylase d0 | 4 H+, proton + Uroporphyrinogen_III + 33.8906 prot_G00684 -> Coproporphyrinogen_III + 4 CO2, carbon dioxide | chloroplast | 4.1.1.37 | ATIshikawa_3G23990 | -
chlorophyllide-a:NADP+ 7,8-oxidoreductase (reversible) | NADPH + 3 H+, proton + Divinylprotochlorophyllide + 172.974 prot_G01040 -> NADP+ + Divinyl chlorophyllide a | chloroplast | 1.3.1.33 | ATIshikawa_4G35000 | -
chlorophyllide-a:NADP+ oxidoreductase | NADPH + Divinyl chlorophyllide a + 1.95861 prot_G01508 -> NADP+ + H+, proton + Chlorophyllide a | chloroplast | 1.3.1.75 | ATIshikawa_5G26220 | -
chlorophyllide_b_reductase_d0 (reversible) | NADH + H+, proton + Chlorophyllide_b + 0.00220515 prot_G01291 -> 7(1)-Hydroxychlorophyllide_a + NAD+ | chloroplast | 1.1.1.294 | ATIshikawa_5G13670 | -
chlorophyllide b reductase d0 | 7(1)-Hydroxychlorophyllide_a + NAD+ + 229.355 prot_G01291 -> NADH + H+, proton + Chlorophyllide_b | chloroplast | 1.1.1.294 | ATIshikawa_5G13670 | -
chlorophyllide_b_reductase_d0 (reversible) | NADPH + H+, proton + Chlorophyllide_b + 215.44 prot_G01291 -> NADP+ + 7(1)-Hydroxychlorophyllide_a | chloroplast | 1.1.1.294 | ATIshikawa_5G13670 | -
chlorophyllide b reductase d0 | NADP+ + 7(1)-Hydroxychlorophyllide_a + 183.894 prot_G01291 -> NADPH + H+, proton + Chlorophyllide_b | chloroplast | 1.1.1.294 | ATIshikawa_5G13670 | -
chlorophyll synthase | H+, proton + Chlorophyllide a + [PR010401] Phytyl_diphosphate + 0.00490092 prot_G00686 -> Diphosphate, Pyrophosphate + [PR010401] Chlorophyll_a | chloroplast | 2.5.1.62 | ATIshikawa_3G47130 | -
chlorophyll synthase (reversible) | Diphosphate, Pyrophosphate + [PR010401] Chlorophyll_a + 0.00490092 prot_G00686 -> H+, proton + Chlorophyllide a + [PR010401] Phytyl_diphosphate | chloroplast | 2.5.1.62 | ATIshikawa_3G47130 | -
chlorophyll synthase | 2 H+, proton + [PR010401] Phytyl_diphosphate + Chlorophyllide_b + 0.00490092 prot_G00686 -> Diphosphate, Pyrophosphate + [PR010401] Chlorophyll_b | chloroplast | 2.5.1.62 | ATIshikawa_3G47130 | -
chlorophyll synthase (reversible) | Diphosphate, Pyrophosphate + [PR010401] Chlorophyll_b + 0.00490092 prot_G00686 -> 2 H+, proton + [PR010401] Phytyl_diphosphate + Chlorophyllide_b | chloroplast | 2.5.1.62 | ATIshikawa_3G47130 | -
Fe(II):oxygen oxidoreductase; | O2, oxygen + 4 H+, proton + 4 Fe2+ + 2.0623 prot_Q9S756 -> 2 H2O, water + 4 Fe3+ | chloroplast | 1.16.3.1 | At2g40300 | -
Fe(II):oxygen oxidoreductase; | O2, oxygen + 4 H+, proton + 4 Fe2+ + 2.01606 prot_Q9SRL5 -> 2 H2O, water + 4 Fe3+ | chloroplast | 1.16.3.1 | At3g11050 | -
Fe(II):oxygen oxidoreductase; | O2, oxygen + 4 H+, proton + 4 Fe2+ + 2.04866 prot_Q9LYN2 -> 2 H2O, water + 4 Fe3+ | chloroplast | 1.16.3.1 | At3g56090 | -
Fe(II):oxygen oxidoreductase; | O2, oxygen + 4 H+, proton + 4 Fe2+ + 2.00185 prot_Q39101 -> 2 H2O, water + 4 Fe3+ | chloroplast | 1.16.3.1 | At5g01600 | -
protoheme ferro-lyase (protoporphyrin-forming) (reversible) | Heme + 2 H+, proton + 0.0271164 prot_O04921 -> Protoporphyrin + Fe2+ | chloroplast | 4.98.1.1 | At2g30390 | -
protoheme ferro-lyase (protoporphyrin-forming) | Protoporphyrin + Fe2+ + 183.091 prot_O04921 -> Heme + 2 H+, proton | chloroplast | 4.98.1.1 | At2g30390 | -
protoheme ferro-lyase (protoporphyrin-forming) (reversible) | Heme + 2 H+, proton + 0.02492 prot_P42043 -> Protoporphyrin + Fe2+ | chloroplast | 4.98.1.1 | At5g26030 | -
protoheme ferro-lyase (protoporphyrin-forming) | Protoporphyrin + Fe2+ + 40.071 prot_P42043 -> Heme + 2 H+, proton | chloroplast | 4.98.1.1 | At5g26030 | -
Chlorophyllide-a:NADP+ 7,8-oxidoreductase (reversible) | NADPH + H+, proton + Protochlorophyllide + 60.803 prot_G01040 -> NADP+ + Chlorophyllide a | chloroplast | 1.3.1.33 | ATIshikawa_4G35000 | -
Chlorophyllide-a:NADP+ 7,8-oxidoreductase | NADP+ + Chlorophyllide a + 172.974 prot_G01040 -> NADPH + H+, proton + Protochlorophyllide | chloroplast | 1.3.1.33 | ATIshikawa_4G35000 | -
Chlorophyllide-a:NADP+ 7,8-oxidoreductase (reversible) | NADPH + H+, proton + Protochlorophyllide + 61.5135 prot_G01363 -> NADP+ + Chlorophyllide a | chloroplast | 1.3.1.33 | ATIshikawa_5G52840 | -
Chlorophyllide-a:NADP+ 7,8-oxidoreductase | NADP+ + Chlorophyllide a + 174.995 prot_G01363 -> NADPH + H+, proton + Protochlorophyllide | chloroplast | 1.3.1.33 | ATIshikawa_5G52840 | -
L-glutamate-semialdehyde: NADP+ oxidoreductase(L-glutamyl-tRNA(Glu)-forming) | NADPH + H+, proton + L-Glutamyl-tRNA(Glu) + 0.44695 prot_standard -> NADP+ + S-4-Amino-5-oxopentanoate + tRNA(Glu) | chloroplast | 1.2.1.70 | - | -
(S)-4-Amino-5-oxopentanoate 4,5-aminomutase | S-4-Amino-5-oxopentanoate + 12.1743 prot_G00640 -> 5-Aminolevulinate | chloroplast | 5.4.3.8 | ATIshikawa_3G44210 | -
porphobilinogen synthase | 2 5-Aminolevulinate + 0.671394 prot_G00279 -> 2 H2O, water + H+, proton + Porphobilinogen | chloroplast | 4.2.1.24 | ATIshikawa_1G62370 | -
chlorophyllide-a:NADP+ oxidoreductase (reversible) | NADP+ + H+, proton + Chlorophyllide a + 3.00781 prot_G01508 -> NADPH + Divinyl chlorophyllide a | chloroplast | 1.3.1.75 | ATIshikawa_5G26220 | -
chlorophyllide-a:NADP+ 7,8-oxidoreductase | NADP+ + Divinyl chlorophyllide a + 172.974 prot_G01040 -> NADPH + 3 H+, proton + Divinylprotochlorophyllide | chloroplast | 1.3.1.33 | ATIshikawa_4G35000 | -
chlorophyllide-a:NADP+ 7,8-oxidoreductase (reversible) | NADPH + 3 H+, proton + Divinylprotochlorophyllide + 174.995 prot_G01363 -> NADP+ + Divinyl chlorophyllide a | chloroplast | 1.3.1.33 | ATIshikawa_5G52840 | -
chlorophyllide-a:NADP+ 7,8-oxidoreductase | NADP+ + Divinyl chlorophyllide a + 174.995 prot_G01363 -> NADPH + 3 H+, proton + Divinylprotochlorophyllide | chloroplast | 1.3.1.33 | ATIshikawa_5G52840 | -
chlorophyllide-a:NADP+ oxidoreductase | NADPH + H+, proton + Divinylprotochlorophyllide + 1.95861 prot_G01508 -> NADP+ + Protochlorophyllide | chloroplast | 1.3.1.75 | ATIshikawa_5G26220 | -
chlorophyllide-a,NADPH:oxygen 7(1)-oxidoreductase (hydroxylating) | NADPH + O2, oxygen + H+, proton + Chlorophyllide a + 1.13644 prot_G00013 -> H2O, water + NADP+ + 7(1)-Hydroxychlorophyllide_a | chloroplast | 1.14.13.122 | ATIshikawa_1G42900 | -
7(1)-hydroxychlorophyllide-a,NADPH:oxygen 7(1)-oxidoreductase | NADPH + O2, oxygen + H+, proton + 7(1)-Hydroxychlorophyllide_a + 1.13644 prot_G00013 -> 2 H2O, water + NADP+ + Chlorophyllide_b | chloroplast | 1.14.13.122 | ATIshikawa_1G42900 | -
chlorophyllide-a oxygenase | 2 NADPH + 2 O2, oxygen + 2 H+, proton + Chlorophyllide a + 1.13644 prot_G00013 -> 3 H2O, water + 2 NADP+ + Chlorophyllide_b | chloroplast | 1.14.13.122 | ATIshikawa_1G42900 | -
(S)-4-Amino-5-oxopentanoate 4,5-aminomutase | S-4-Amino-5-oxopentanoate + 12.2257 prot_G01359 -> 5-Aminolevulinate | chloroplast | 5.4.3.8 | ATIshikawa_5G61890 | -
L-glutamate-semialdehyde: NADP+ oxidoreductase(L-glutamyl-tRNA(Glu)-forming) (reversible) | NADP+ + S-4-Amino-5-oxopentanoate + 0.44695 prot_standard + tRNA(Glu) -> NADPH + H+, proton + L-Glutamyl-tRNA(Glu) | chloroplast | 1.2.1.70 | - | -
glutamate-tRNA synthetase | Adenosine 5-triphosphate + Glutamate + 0.44695 prot_standard + tRNA(Glu) -> Adenosine 5-monophosphate + Diphosphate, Pyrophosphate + L-Glutamyl-tRNA(Glu) | chloroplast | 6.1.1.17 | - | -
chlorophyllide_b_reductase_d0 (reversible) | NADH + [PR010401] Chlorophyll_b + 0.00220515 prot_G01291 -> 7(1)-Hydroxychlorophyll_a + NAD+ | chloroplast | 1.1.1.294 | ATIshikawa_5G13670 | -
chlorophyllide b reductase d0 | 7(1)-Hydroxychlorophyll_a + NAD+ + 229.355 prot_G01291 -> NADH + [PR010401] Chlorophyll_b | chloroplast | 1.1.1.294 | ATIshikawa_5G13670 | -
chlorophyllide_b_reductase_d0 (reversible) | NADPH + [PR010401] Chlorophyll_b + 215.44 prot_G01291 -> NADP+ + 7(1)-Hydroxychlorophyll_a | chloroplast | 1.1.1.294 | ATIshikawa_5G13670 | -
chlorophyllide b reductase d0 | NADP+ + 7(1)-Hydroxychlorophyll_a + 183.894 prot_G01291 -> NADPH + [PR010401] Chlorophyll_b | chloroplast | 1.1.1.294 | ATIshikawa_5G13670 | -
protoporphyrinogen-IX:oxygen oxidoreductase | 3 O2, oxygen + Protoporphyrinogen_IX + 2.22292 prot_G01021 -> 3 Hydrogen peroxide + Protoporphyrin | chloroplast | 1.3.3.4 | ATIshikawa_4G11920 | -
S-adenosyl-L-methionine:magnesium-protoporphyrin-IX O-methyltransferase | Magnesium_protoporphyrin + S-Adenosylmethionine + 55.8611 prot_G01012 -> Magnesium protoporphyrin monomethyl ester + Adenosylhomocysteine | chloroplast | 2.1.1.11 | ATIshikawa_4G32550 | -
S-adenosyl-L-methionine:magnesium-protoporphyrin-IX O-methyltransferase (reversible) | Magnesium protoporphyrin monomethyl ester + Adenosylhomocysteine + 55.8611 prot_G01012 -> Magnesium_protoporphyrin + S-Adenosylmethionine | chloroplast | 2.1.1.11 | ATIshikawa_4G32550 | -